One subsystem of Path2Models BMID000000141744, a genome-scale metabolic model of Desulfarculus baarsii (strain ATCC 33931 / DSM 2075 / VKM B-1802 / 2st14): 12 reactions and 33 genes.
The model assigns no subsystems; reactions are grouped by the KEGG pathway of their KEGG reaction, so a group may be only a fragment of its pathway. Arrows are two-way because the pipeline did not curate directions.

- H(+) + NADH(2-) + acetoacetyl-CoA(4-) <-> (S)-3-hydroxybutanoyl-CoA(4-) + NAD(+) in the intracellular. (S)-3-Hydroxybutanoyl-CoA:NAD+ oxidoreductase (EC 1.1.1.157, 1.1.1.211, 1.1.1.35), encoded by Deba_0086 or Deba_1863 or Deba_1110 or Deba_1707 or Deba_2450.
- H2O + crotonoyl-CoA(4-) <-> (S)-3-hydroxybutanoyl-CoA(4-) in the intracellular. (S)-3-Hydroxybutanoyl-CoA hydro-lyase (EC 4.2.1.-, 4.2.1.116, 4.2.1.17, 4.2.1.55), encoded by Deba_0086 or Deba_1036 or Deba_1114 or Deba_1292 or MetaCyc_GH2J_32_MONOMER or MetaCyc_GH2J_132_MONOMER or MetaCyc_GH2J_543_MONOMER or MetaCyc_GH2J_683_MONOMER or MetaCyc_GH2J_1056_MONOMER or MetaCyc_GH2J_1119_MONOMER or MetaCyc_GH2J_1135_MONOMER or MetaCyc_GH2J_2482_MONOMER or MetaCyc_GH2J_2485_MONOMER or MetaCyc_GH2J_2933_MONOMER or MetaCyc_GH2J_3078_MONOMER or MetaCyc_GH2J_3310_MONOMER.
- CoA + acetoacetyl-CoA(4-) <-> 2 acetyl-CoA(4-) in the intracellular. Acetyl-CoA:acetyl-CoA C-acetyltransferase (EC 2.3.1.16, 2.3.1.9), encoded by Deba_0088 or Deba_0258 or Deba_0969 or Deba_1293 or Deba_1294 or Deba_1534 or Deba_3132.
- 2 H(+) + 2 hydrogen peroxide + 2 superoxide + Cinnavalininate <-> 2 3-hydroxyanthranilate + 4 dioxygen in the intracellular. R02670 (EC 1.11.1.21, 1.11.1.6), encoded by Deba_0799.
- dioxygen + L-tryptophan zwitterion <-> CO(2) + H2O + indole-3-acetamide in the intracellular. L-tryptophan:oxygen 2-oxidoreductase (decarboxylating) (EC 1.13.12.3), no gene assigned.
- H2O + indole-3-acetamide <-> NH4(+) + indole-3-acetate in the intracellular. Indole-3-acetamide amidohydrolase (EC 3.5.1.4), encoded by Deba_2444 or MetaCyc_GH2J_2481_MONOMER.
- H(+) + indole-3-acetonitrile + 2 H2O <-> H(+) + NH4(+) + indole-3-acetate in the intracellular. 3-Indoleacetonitrile aminohydrolase (EC 3.5.5.1), encoded by MetaCyc_GH2J_1576_MONOMER or MetaCyc_GH2J_2559_MONOMER.
- indole-3-acetamide <-> indole-3-acetonitrile + H2O in the intracellular. Indole-3-acetamide hydro-lyase (EC 4.2.1.84), no gene assigned.
- H2O + N-formylanthranilate <-> H(+) + anthranilate + formate in the intracellular. N-Formylanthranilate amidohydrolase (EC 3.5.1.9), encoded by Deba_1497.
- H(+) + L-kynurenine zwitterion + formate <-> N-formyl-L-kynurenine zwitterion + H2O in the intracellular. N-Formyl-L-kynurenine amidohydrolase (EC 3.5.1.9), encoded by Deba_1497.
- H2O + 5-hydroxy-N-formylkynurenine <-> H(+) + 5-hydroxy-L-kynurenine + formate in the intracellular. Aryl-formylamine amidohydrolase (EC 3.5.1.9), encoded by Deba_1497.
- H2O + quinolinate(2-) <-> cis,cis-2-amino-3-(3-oxoprop-1-enyl)but-2-enedioate in the intracellular. R04293, no gene assigned.

Genes: Deba_0086, Deba_1863, Deba_1110, Deba_1707, Deba_2450, Deba_1036, Deba_1114, Deba_1292, MetaCyc_GH2J_32_MONOMER, MetaCyc_GH2J_132_MONOMER, MetaCyc_GH2J_543_MONOMER, MetaCyc_GH2J_683_MONOMER, MetaCyc_GH2J_1056_MONOMER, MetaCyc_GH2J_1119_MONOMER, MetaCyc_GH2J_1135_MONOMER, MetaCyc_GH2J_2482_MONOMER, MetaCyc_GH2J_2485_MONOMER, MetaCyc_GH2J_2933_MONOMER, MetaCyc_GH2J_3078_MONOMER, MetaCyc_GH2J_3310_MONOMER, Deba_0088, Deba_0258, Deba_0969, Deba_1293, Deba_1294, Deba_1534, Deba_3132, Deba_0799, Deba_1497, Deba_2444, MetaCyc_GH2J_2481_MONOMER, MetaCyc_GH2J_1576_MONOMER, MetaCyc_GH2J_2559_MONOMER

Subsystem: Tryptophan metabolism